Lysine metabolism in Homo sapiens
Subsystem of blankName (saracardoso/Metabolic_Models), a genome-scale metabolic model of Homo sapiens. It holds 37 reactions and 46 genes.

1. MAR04239, EC 1.2.4.2
   2-oxoadipate + CoA + NAD+ => CO2 + glutaryl-CoA + NADH  (mitochondria)
   Genes: DLD and OGDH and DLST
   Evidence: PMID 10676873

2. Acyl Coenzyme A Dehydrogenase for Glutaryl Coenzyme A, Forming Trans-Delta-2-Glutaryl Coenzyme A (MAR11513)
   FAD + glutaryl-CoA => FADH2 + Trans-Delta-2-Glutaryl Coenzyme A  (mitochondria)
   Evidence: PMID 16573641, 18348873, 16111821

3. Acyl Coenzyme A Dehydrogenase for Glutaryl Coenzyme A, Forming 3-Hydroxy-Glutaryl Coenzyme A (MAR11514)
   H2O + Trans-Delta-2-Glutaryl Coenzyme A => 3-Hydroxy-Glutaryl Coenzyme A  (mitochondria)
   Evidence: PMID 16573641, 18348873, 16111821

4. Formation of 3-Hydroxy-Glutarate (MAR11515)
   H2O + 3-Hydroxy-Glutaryl Coenzyme A => CoA + H+ + 3-Hydroxy-Glutarate  (mitochondria)
   Evidence: PMID 16573641, 18348873, 16111821

5. Formation of Glutaconyl Coenzyme A (MAR11520)
   FAD + glutaryl-CoA => FADH2 + Glutaconyl Coenzyme A  (mitochondria)
   Evidence: PMID 16573641, 18348873, 16111821, 15922108 Closed in the default model.

6. Formation of Glutaconic Acid (MAR11521)
   H2O + Glutaconyl Coenzyme A => CoA + H+ + Glutaconate  (mitochondria)
   Evidence: PMID 16573641, 18348873, 16111821, 15922108 Closed in the default model.

7. MAR04596, EC 2.6.1.39
   2-oxoadipate + glutamate => AKG + L-2-aminoadipate  (cytosol)
   Genes: AADAT
   Evidence: PMID 8087205 Closed in the default model.

8. MAR06979, EC 1.14.11.8
   AKG + N6,N6,N6-trimethyl-L-lysine + O2 => 3-hydroxy-N6,N6,N6-trimethyl-L-lysine + CO2 + succinate  (cytosol)
   Genes: TMLHE

9. MAR06980, EC 2.1.2.1
   3-hydroxy-N6,N6,N6-trimethyl-L-lysine + H+ => 4-trimethylammoniobutanal + glycine  (cytosol)
   Genes: SHMT2

10. MAR06981, EC 1.2.1.47
   4-trimethylammoniobutanal + H2O + NAD+ => gamma-butyrobetaine + 2 H+ + NADH  (cytosol)
   Genes: ALDH9A1

11. MAR06982, EC 1.4.11.1
   AKG + gamma-butyrobetaine + O2 => CO2 + L-carnitine + succinate  (cytosol)
   Genes: BBOX1 Closed in the default model.

12. MAR04599, EC 1.2.4.2
   2-oxoadipate + H+ + lipoamide => CO2 + S-glutaryldihydrolipoamide  (mitochondria)
   Genes: OGDH or DHTKD1 or OGDHL
   Evidence: PMID 10676873 Closed in the default model.

13. MAR06415, EC 2.3.1.61
   CoA + S-glutaryldihydrolipoamide => dihydrolipoamide + glutaryl-CoA  (mitochondria)
   Genes: DLST
   Evidence: PMID 9620315 Closed in the default model.

14. MAR04740, EC 1.14.17.1
   1-piperideine-6-carboxylate + H+ + H2O => 2-aminoadipate 6-semialdehyde  (cytosol)
   Evidence: PMID 3443096, 3443096, 7759508, 7759508, 9763470, 3443096, 7759508, 3443096, 9763470, 7759508, 3443096, 9763470, 7759508, 9763470, 3443096, 9763470, 7759508, 3443096, 3443096, 9763470, 7759508, 9763470, 7759508, 3443096, 9763470, 7759508, 3443096, 9763470, 7759508, 9763470 Closed in the default model.

15. MAR04737, EC 1.2.1.31
   2-aminoadipate 6-semialdehyde + H2O + NAD+ => 2 H+ + L-2-aminoadipate + NADH  (cytosol)
   Genes: ALDH7A1
   Evidence: PMID 2160277

16. MAR08017
   H2O + lysine + O2 => 6-amino-2-oxohexanoate + H+ + H2O2 + NH3  (peroxisome)

17. MAR08018
   6-amino-2-oxohexanoate => delta1-piperideine-2-carboxylate + H2O  (peroxisome)

18. MAR08019
   delta1-piperideine-2-carboxylate + H+ + NADH => L-pipecolate + NAD+  (peroxisome)

19. MAR08021, EC 1.5.3.1, 1.5.3.7
   L-pipecolate + O2 => 1-piperideine-6-carboxylate + H+ + H2O2  (peroxisome)
   Genes: PIPOX Closed in the default model.

20. MAR08025, EC 2.1.1.43
   [protein]-L-lysine + SAM => H+ + histone-N6-methyl-L-lysine + SAH  (nucleus)
   Genes: (KMT2C and KMT2B) or (KMT2C and KMT2D) or KMT2E or SETD1A or SUV39H1 or DOT1L or EZH2 or EZH1 or NSD2 or KMT5B or ASH1L or KMT2A or KMT5C or SETDB2 or SETD1B or SETDB1 or SETD7 or NSD3 or SUV39H2 or NSD1 or SETMAR or EHMT1 or SETD2 or KMT5A or EHMT2

21. MAR08026, EC 2.1.1.43
   histone-N6-methyl-L-lysine + SAM => [protein]-N6,N6-dimethyl-L-lysine + H+ + SAH  (nucleus)
   Genes: (KMT2C and KMT2B) or (KMT2C and KMT2D) or KMT2E or SETD1A or SUV39H1 or DOT1L or EZH2 or EZH1 or NSD2 or KMT5B or ASH1L or KMT2A or KMT5C or SETDB2 or SETD1B or SETDB1 or SETD7 or NSD3 or SUV39H2 or NSD1 or SETMAR or EHMT1 or SETD2 or KMT5A or EHMT2

22. MAR08027, EC 2.1.1.43
   [protein]-N6,N6-dimethyl-L-lysine + SAM => [protein]-N6,N6,N6-trimethyl-L-lysine + H+ + SAH  (nucleus)
   Genes: (KMT2C and KMT2B) or (KMT2C and KMT2D) or KMT2E or SETD1A or SUV39H1 or DOT1L or EZH2 or EZH1 or NSD2 or KMT5B or ASH1L or KMT2A or KMT5C or SETDB2 or SETD1B or SETDB1 or SETD7 or NSD3 or SUV39H2 or NSD1 or SETMAR or EHMT1 or SETD2 or KMT5A or EHMT2

23. MAR08029, EC 3.4.21.89, 3.4.-.-
   [protein]-N6,N6,N6-trimethyl-L-lysine + H2O => H+ + N6,N6,N6-trimethyl-L-lysine + [protein]  (endoplasmic reticulum)
   Genes: SPCS1 and SPCS2 and SPCS3 and SEC11A and SEC11C

24. Hydroxylation of 2-Oxoadipate (MAR09935), EC 1.1.1.172
   2-oxoadipate + H+ + NADH => NAD+ + 2-Hydroxyadipic Acid  (cytosol)
   Evidence: PMID 21962087 Closed in the default model.

25. Hydrolysis of Acetyl-Lysine (MAR09952), EC 3.5.1.17
   H2O + Acetyl-L-Lysine => acetate + lysine  (cytosol)
   Evidence: PMID 21962087 Closed in the default model.

26. MAR06974
   [protein] + lysine => [protein]-L-lysine + H2O  (cytosol)

27. MAR06975, EC 2.1.1.43
   [protein]-L-lysine + SAM => [protein]-N6-methyl-L-lysine + H+ + SAH  (cytosol)
   Genes: (KMT2C and KMT2B) or (KMT2C and KMT2D) or KMT2E or SETD1A or SUV39H1 or DOT1L or NSD2 or KMT5B or ASH1L or KMT2A or KMT5C or SETDB2 or SETD1B or SETDB1 or SETD7 or NSD3 or SUV39H2 or NSD1 or SETMAR or EHMT1 or SETD2 or KMT5A or SMYD3 or EHMT2

28. MAR06976, EC 2.1.1.43
   [protein]-N6-methyl-L-lysine + SAM => [protein]-N6,N6-dimethyl-L-lysine + H+ + SAH  (cytosol)
   Genes: (KMT2C and KMT2B) or (KMT2C and KMT2D) or KMT2E or SETD1A or SUV39H1 or DOT1L or NSD2 or KMT5B or ASH1L or KMT2A or KMT5C or SETDB2 or SETD1B or SETDB1 or SETD7 or NSD3 or SUV39H2 or NSD1 or SETMAR or EHMT1 or SETD2 or KMT5A or SMYD3 or EHMT2

29. MAR06977, EC 2.1.1.43
   [protein]-N6,N6-dimethyl-L-lysine + SAM => [protein]-N6,N6,N6-trimethyl-L-lysine + H+ + SAH  (cytosol)
   Genes: (KMT2C and KMT2B) or (KMT2C and KMT2D) or KMT2E or SETD1A or SUV39H1 or DOT1L or NSD2 or KMT5B or ASH1L or KMT2A or KMT5C or SETDB2 or SETD1B or SETDB1 or SETD7 or NSD3 or SUV39H2 or NSD1 or SETMAR or EHMT1 or SETD2 or KMT5A or SMYD3 or EHMT2

30. MAR06978, EC 3.4.21.89, 3.4.-.-
   [protein]-N6,N6,N6-trimethyl-L-lysine + H2O => [protein] + H+ + N6,N6,N6-trimethyl-L-lysine  (cytosol)
   Genes: SPCS1 and SPCS2 and SPCS3 and SEC11A and SEC11C

31. Formation of Homocitrulline (MAR09940), EC 2.1.3.8
   carbamoyl-phosphate + lysine <=> H+ + Pi + Homocitrulline  (cytosol)
   Evidence: PMID 21962087

32. Acetylation of Lysine (MAR10358)
   acetyl-CoA + lysine => CoA + H+ + Acetyl-L-Lysine  (mitochondria)
   Evidence: PMID 21962087 Closed in the default model.

33. MAR04288, EC 1.5.1.8
   AKG + H+ + lysine + NADPH => H2O + NADP+ + saccharopine  (mitochondria)
   Genes: AASS Closed in the default model.

34. MAR04667, EC 1.5.1.9
   H2O + NAD+ + saccharopine => 2-aminoadipate 6-semialdehyde + glutamate + H+ + NADH  (mitochondria)
   Genes: AASS or SCCPDH
   Evidence: PMID 235294, 4774398 Closed in the default model.

35. MAR04739, EC 1.2.1.31
   2-aminoadipate 6-semialdehyde + H2O + NAD+ => 2 H+ + L-2-aminoadipate + NADH  (mitochondria)
   Genes: ALDH7A1 Closed in the default model.

36. MAR04597, EC 2.6.1.39
   2-oxoadipate + glutamate <=> AKG + L-2-aminoadipate  (mitochondria)
   Genes: AADAT
   Evidence: PMID 8087205

37. MAR04668, EC 1.5.1.10
   H2O + NADP+ + saccharopine => 2-aminoadipate 6-semialdehyde + glutamate + H+ + NADPH  (mitochondria)
   Genes: AASS
   Evidence: PMID 2117549 Closed in the default model.